Pathway: Ribosome - Brucella ceti TE10759-12
KEGG pathway bcet03010
Organism: Brucella ceti TE10759-12 (Prokaryotes > Bacteria > Alphaproteobacteria > Brucella)
Derived from the reference map by orthology, which does not show that the pathway is active here.
Only part of this genome's gene assignments is listed here.
Class: Genetic Information Processing > Translation

Genes
* rplJ (V910_100750): large subunit ribosomal protein L10 [K02864]
* V910_101186: 50S ribosomal protein L13 [K02871]
* V910_100776: 50S ribosomal protein L18 [K02881]
* V910_102024: 50S ribosomal protein L20 [K02887]
* rplU (V910_100195): large subunit ribosomal protein L21 [K02888]
* V910_100476: 50S ribosomal protein L25/general stress protein Ctc [K02897]
* rpmF (V910_100261): large subunit ribosomal protein L32 [K02911]
* V910_100284: 50S ribosomal protein L36 [K02919]
* V910_101937: 30S ribosomal protein S1 [K02945]
* V910_100783: 30S ribosomal protein S11 [K02948]
* rpsL (V910_100755): small subunit ribosomal protein S12 [K02950]
* rpsS (V910_100764): small subunit ribosomal protein S19 [K02965]
* rpsT (V910_101962): small subunit ribosomal protein S20 [K02968]
* rpsF (V910_101504): small subunit ribosomal protein S6 [K02990]
* V910_100756: 30S ribosomal protein S7 [K02992]
* rpsH (V910_100774): small subunit ribosomal protein S8 [K02994]
